Steroid biosynthesis in Saccharomyces cerevisiae S288C
Subsystem of RBA model of TFA model of The Consensus Genome-Scale Metabolic Model of Yeast (SchubertP/DeleteriousGenes), a genome-scale metabolic model of Saccharomyces cerevisiae S288C. It holds 47 reactions and 20 genes.

1. C-s24 sterol reductase (C24STRer), EC 1.3.1.71
   ergosta-5,7,22,24(28)-tetraen-3beta-ol [endoplasmic reticulum] + H+ [endoplasmic reticulum] + NADPH [endoplasmic reticulum] → ergosterol [endoplasmic reticulum] + NADP(+) [endoplasmic reticulum] + flux forward coupling for R_C24STRer [cytoplasm] + fwd efficiency C24STRer_enzyme [cytoplasm]
   Genes: ERG4

2. UDP-glucose:ergosterol glucosyltransferase (ERGSTGLCT), EC 2.4.1.173
   ergosterol + UDP-D-glucose → ergosterol 3-beta-D-glucoside + H+ + UDP + flux forward coupling for R_ERGSTGLCT + fwd efficiency ERGSTGLCT_enzyme  (cytoplasm)
   Genes: ATG26
   Evidence: PMID 10224056

3. lanosterol synthase (LNSTLS), EC 5.4.99.7
   (S)-2,3-epoxysqualene → lanosterol + flux forward coupling for R_LNSTLS + fwd efficiency LNSTLS_enzyme  (cytoplasm)
   Genes: ERG7

4. cytochrome P450 lanosterol 14-alpha-demethylase (NADP) (LNS14DM), EC 1.14.13.70, 1.6.2.4
   2 H+ + lanosterol + 3 NADPH + 3 oxygen → 4,4-dimethyl-5alpha-cholesta-8,14,24-trien-3beta-ol + formate + 4 H2O + 3 NADP(+) + flux forward coupling for R_LNS14DM + fwd efficiency LNS14DM_enzyme  (cytoplasm)
   Genes: ERG11 and NCP1
   Evidence: PMID 10622712

5. C-14 sterol reductase (C14STR), EC 1.3.1.70
   4,4-dimethyl-5alpha-cholesta-8,14,24-trien-3beta-ol + H+ + NADPH → 14-demethyllanosterol + NADP(+) + flux forward coupling for R_C14STR + fwd efficiency C14STR_enzyme  (cytoplasm)
   Genes: ERG24

6. C-4 sterol methyl oxidase (4,4-dimethylzymosterol) (r_0241), EC 1.14.13.72
   14-demethyllanosterol [cytoplasm] + 5 H+ [cytoplasm] + 3 oxygen [cytoplasm] + 6 ferrocytochrome b5 [endoplasmic reticulum membrane] → 4beta-methylzymosterol-4alpha-carboxylic acid [cytoplasm] + 4 H2O [cytoplasm] + 6 ferricytochrome b5 [endoplasmic reticulum membrane] + fwd efficiency r_0241_enzyme [cytoplasm]
   Genes: ERG25

7. C-3 sterol dehydrogenase (4-methylzymosterol) (r_0235), EC 1.1.1.170
   4beta-methylzymosterol-4alpha-carboxylic acid + NAD → 3-dehydro-4-methylzymosterol + CO2 + NADH + fwd efficiency r_0235_enzyme  (cytoplasm)
   Genes: ERG26

8. C-3 sterol keto reductase (4-methylzymosterol) (r_0236), EC 1.1.1.270
   3-dehydro-4-methylzymosterol + H+ + NADPH → 4alpha-methylzymosterol + NADP(+) + fwd efficiency r_0236_enzyme  (cytoplasm)
   Genes: ERG27

9. C-4 methyl sterol oxidase (r_0238), EC 1.14.13.72
   4alpha-methylzymosterol + H+ + NADPH + oxygen → H2O + NADP(+) + zymosterol intermediate 1a + fwd efficiency r_0238_enzyme  (cytoplasm)
   Genes: ERG25

10. C-4 methyl sterol oxidase (HMR_1503), EC 1.14.13.72
   H+ + NADPH + oxygen + zymosterol intermediate 1a → 2 H2O + NADP(+) + zymosterol intermediate 1b + fwd efficiency HMR_1503_enzyme  (cytoplasm)
   Genes: ERG25

11. C-4 methyl sterol oxidase (r_0240), EC 1.14.13.72
   NADPH + oxygen + zymosterol intermediate 1b → H2O + NADP(+) + zymosterol intermediate 1c + fwd efficiency r_0240_enzyme  (cytoplasm)
   Genes: ERG25
   Evidence: PMID 22194828

12. C-3 sterol dehydrogenase (r_0234), EC 1.1.1.170
   NADP(+) + zymosterol intermediate 1c → CO2 + NADPH + zymosterol intermediate 2 + fwd efficiency r_0234_enzyme  (cytoplasm)
   Genes: ERG26
   Evidence: PMID 22194828

13. C-3 sterol keto reductase (zymosterol) (HMR_1509), EC 1.1.1.270
   H+ + NADPH + zymosterol intermediate 2 → NADP(+) + zymosterol + flux forward coupling for R_HMR_1509 + fwd efficiency HMR_1509_enzyme  (cytoplasm)
   Genes: ERG27

14. cholestenol delta-isomerase, lumped reaction (CHLSTI), EC 5.3.3.5
   oxygen + S-adenosyl-L-methionine + zymosterol → ergosta-5,7,22,24(28)-tetraen-3beta-ol + H+ + 2 H2O + S-adenosyl-L-homocysteine + flux forward coupling for R_CHLSTI  (cytoplasm) Closed in the default model.

15. S-adenosyl-methionine delta-24-sterol-c-methyltransferase (SAM24MT), EC 2.1.1.41
   S-adenosyl-L-methionine + zymosterol → fecosterol + H+ + S-adenosyl-L-homocysteine + flux forward coupling for R_SAM24MT + fwd efficiency SAM24MT_enzyme  (cytoplasm)
   Genes: ERG6

16. C-8 sterol isomerase (C8STI), EC 5.-.-.-
   fecosterol → episterol + flux forward coupling for R_C8STI + fwd efficiency C8STI_enzyme  (cytoplasm)
   Genes: ERG2

17. C-5 sterol desaturase (C5STDS), EC 1.14.19.20
   episterol + H+ + NADPH + oxygen → ergosta-5,7,24(28)-trien-3beta-ol + 2 H2O + NADP(+) + fwd efficiency C5STDS_enzyme  (cytoplasm)
   Genes: ERG3

18. C-22 sterol desaturase (NADP) (C22STDS), EC 1.14.19.41
   ergosta-5,7,24(28)-trien-3beta-ol + H+ + NADPH + oxygen → ergosta-5,7,22,24(28)-tetraen-3beta-ol + 2 H2O + NADP(+) + fwd efficiency C22STDS_enzyme  (cytoplasm)
   Genes: ERG5

19. squalene epoxidase (NADP) (SQLEr), EC 1.14.14.17
   H+ [endoplasmic reticulum] + NADPH [endoplasmic reticulum] + oxygen [endoplasmic reticulum] + squalene [endoplasmic reticulum] → (S)-2,3-epoxysqualene [endoplasmic reticulum] + H2O [endoplasmic reticulum] + NADP(+) [endoplasmic reticulum] + flux forward coupling for R_SQLEr [cytoplasm] + fwd efficiency SQLEr_enzyme [cytoplasm]
   Genes: ERG1
   Evidence: PMID 10622712

20. squalene epoxidase (NAD) (SQLErx), EC 1.14.14.17
   H+ [endoplasmic reticulum] + NADH [endoplasmic reticulum] + oxygen [endoplasmic reticulum] + squalene [endoplasmic reticulum] → (S)-2,3-epoxysqualene [endoplasmic reticulum] + H2O [endoplasmic reticulum] + NAD [endoplasmic reticulum] + flux forward coupling for R_SQLErx [cytoplasm] + fwd efficiency SQLErx_enzyme [cytoplasm]
   Genes: ERG1
   Evidence: PMID 10622712

21. squalene synthase (SQLS), EC 2.5.1.21
   2 farnesyl diphosphate + H+ + NADPH → 2 diphosphate + NADP(+) + squalene + flux forward coupling for R_SQLS + fwd efficiency SQLS_enzyme  (cytoplasm)
   Genes: ERG9

22. acyl-CoA:sterol acyltransferase (oleoyl-CoA:episterol), ER membrane (r_0126), EC 2.3.1.26
   oleoyl-CoA [endoplasmic reticulum membrane] + episterol [endoplasmic reticulum membrane] + rev efficiency r_0126_enzyme [cytoplasm] ⇌ CoA [endoplasmic reticulum membrane] + episteryl oleate [endoplasmic reticulum membrane] + fwd efficiency r_0126_enzyme [cytoplasm]
   Genes: ARE1
   Evidence: PMID 10672016

23. acyl-CoA:sterol acyltransferase (oleoyl-CoA:fecosterol), ER membrane (r_0128), EC 2.3.1.26
   oleoyl-CoA [endoplasmic reticulum membrane] + fecosterol [endoplasmic reticulum membrane] + rev efficiency r_0128_enzyme [cytoplasm] ⇌ CoA [endoplasmic reticulum membrane] + fecosteryl oleate [endoplasmic reticulum membrane] + fwd efficiency r_0128_enzyme [cytoplasm]
   Genes: ARE1
   Evidence: PMID 10672016

24. acyl-CoA:sterol acyltransferase (oleoyl-CoA:lanosterol), ER membrane (r_0129), EC 2.3.1.26
   oleoyl-CoA [endoplasmic reticulum membrane] + lanosterol [endoplasmic reticulum membrane] → CoA [endoplasmic reticulum membrane] + lanosteryl oleate [endoplasmic reticulum membrane] + fwd efficiency r_0129_enzyme [cytoplasm]
   Genes: ARE1
   Evidence: PMID 10672016

25. acyl-CoA:sterol acyltransferase (oleoyl-CoA:zymosterol), ER membrane (r_0130), EC 2.3.1.26
   oleoyl-CoA [endoplasmic reticulum membrane] + zymosterol [endoplasmic reticulum membrane] + rev efficiency r_0130_enzyme [cytoplasm] ⇌ CoA [endoplasmic reticulum membrane] + zymosteryl oleate [endoplasmic reticulum membrane] + fwd efficiency r_0130_enzyme [cytoplasm]
   Genes: ARE1
   Evidence: PMID 10672016

26. acyl-CoA:sterol acyltransferase (palmitoleoyl-CoA:episterol), ER membrane (r_0131), EC 2.3.1.26
   palmitoleoyl-CoA(4-) [endoplasmic reticulum membrane] + episterol [endoplasmic reticulum membrane] + rev efficiency r_0131_enzyme [cytoplasm] ⇌ CoA [endoplasmic reticulum membrane] + episteryl palmitoleate [endoplasmic reticulum membrane] + fwd efficiency r_0131_enzyme [cytoplasm]
   Genes: ARE1
   Evidence: PMID 10672016

27. acyl-CoA:sterol acyltransferase (palmitoleoyl-CoA:fecosterol), ER membrane (r_0133), EC 2.3.1.26
   palmitoleoyl-CoA(4-) [endoplasmic reticulum membrane] + fecosterol [endoplasmic reticulum membrane] + rev efficiency r_0133_enzyme [cytoplasm] ⇌ CoA [endoplasmic reticulum membrane] + fecosteryl palmitoleate [endoplasmic reticulum membrane] + fwd efficiency r_0133_enzyme [cytoplasm]
   Genes: ARE1
   Evidence: PMID 10672016

28. acyl-CoA:sterol acyltransferase (palmitoleoyl-CoA:lanosterol), ER membrane (r_0134), EC 2.3.1.26
   palmitoleoyl-CoA(4-) [endoplasmic reticulum membrane] + lanosterol [endoplasmic reticulum membrane] + rev efficiency r_0134_enzyme [cytoplasm] ⇌ CoA [endoplasmic reticulum membrane] + lanosteryl palmitoleate [endoplasmic reticulum membrane] + fwd efficiency r_0134_enzyme [cytoplasm]
   Genes: ARE1
   Evidence: PMID 10672016

29. acyl-CoA:sterol acyltransferase (palmitoleoyl-CoA:zymosterol), ER membrane (r_0135), EC 2.3.1.26
   palmitoleoyl-CoA(4-) [endoplasmic reticulum membrane] + zymosterol [endoplasmic reticulum membrane] + rev efficiency r_0135_enzyme [cytoplasm] ⇌ CoA [endoplasmic reticulum membrane] + zymosteryl palmitoleate [endoplasmic reticulum membrane] + fwd efficiency r_0135_enzyme [cytoplasm]
   Genes: ARE1
   Evidence: PMID 10672016

30. episteryl ester hydrolase (16:1), lipid particle (r_3254), EC 3.1.1.13
   H2O [lipid particle] + episteryl palmitoleate [lipid particle] → H+ [lipid particle] + palmitoleate [lipid particle] + episterol [lipid particle] + fwd efficiency r_3254_enzyme [cytoplasm]
   Genes: YEH1
   Evidence: PMID 16835446

31. episteryl ester hydrolase (18:1), lipid particle (r_3255), EC 3.1.1.13
   H2O [lipid particle] + episteryl oleate [lipid particle] → H+ [lipid particle] + oleate [lipid particle] + episterol [lipid particle] + fwd efficiency r_3255_enzyme [cytoplasm]
   Genes: YEH1
   Evidence: PMID 16835446

32. fecosteryl ester hydrolase (16:1), lipid particle (r_3256), EC 3.1.1.13
   H2O [lipid particle] + fecosteryl palmitoleate [lipid particle] → fecosterol [lipid particle] + H+ [lipid particle] + palmitoleate [lipid particle] + fwd efficiency r_3256_enzyme [cytoplasm]
   Genes: YEH1
   Evidence: PMID 16835446

33. fecosteryl ester hydrolase (18:1), lipid particle (r_3257), EC 3.1.1.13
   H2O [lipid particle] + fecosteryl oleate [lipid particle] → fecosterol [lipid particle] + H+ [lipid particle] + oleate [lipid particle] + fwd efficiency r_3257_enzyme [cytoplasm]
   Genes: YEH1
   Evidence: PMID 16835446

34. lanosteryl ester hydrolase (16:1), lipid particle (r_3258), EC 3.1.1.13
   H2O [lipid particle] + lanosteryl palmitoleate [lipid particle] → H+ [lipid particle] + palmitoleate [lipid particle] + lanosterol [lipid particle] + fwd efficiency r_3258_enzyme [cytoplasm]
   Genes: YEH1
   Evidence: PMID 16835446

35. lanosteryl ester hydrolase (18:1), lipid particle (r_3259), EC 3.1.1.13
   H2O [lipid particle] + lanosteryl oleate [lipid particle] → H+ [lipid particle] + oleate [lipid particle] + lanosterol [lipid particle] + fwd efficiency r_3259_enzyme [cytoplasm]
   Genes: YEH1
   Evidence: PMID 16835446

36. zymosteryl ester hydrolase (16:1), lipid particle (r_3260), EC 3.1.1.13
   H2O [lipid particle] + zymosteryl palmitoleate [lipid particle] → H+ [lipid particle] + zymosterol [lipid particle] + palmitoleate [lipid particle] + fwd efficiency r_3260_enzyme [cytoplasm]
   Genes: YEH1
   Evidence: PMID 16835446

37. zymosteryl ester hydrolase (18:1), lipid particle (r_3261), EC 3.1.1.13
   H2O [lipid particle] + zymosteryl oleate [lipid particle] → H+ [lipid particle] + zymosterol [lipid particle] + oleate [lipid particle] + fwd efficiency r_3261_enzyme [cytoplasm]
   Genes: YEH1
   Evidence: PMID 16835446

38. zymosteryl ester hydrolase (16:1), cell envelope (r_3262), EC 3.1.1.13
   H2O [cell envelope] + zymosteryl palmitoleate [cell envelope] → H+ [cell envelope] + zymosterol [cell envelope] + palmitoleate [cell envelope] + fwd efficiency r_3262_enzyme [cytoplasm]
   Genes: YEH2
   Evidence: PMID 15632184

39. zymosteryl ester hydrolase (18:1), cell envelope (r_3263), EC 3.1.1.13
   H2O [cell envelope] + zymosteryl oleate [cell envelope] → H+ [cell envelope] + zymosterol [cell envelope] + oleate [cell envelope] + fwd efficiency r_3263_enzyme [cytoplasm]
   Genes: YEH2
   Evidence: PMID 15632184

40. acyl-CoA:sterol acyltransferase (oleoyl-CoA:ergosterol), ER membrane (iso1) (r_0127_iso1), EC 2.3.1.26
   oleoyl-CoA [endoplasmic reticulum membrane] + ergosterol [endoplasmic reticulum membrane] → CoA [endoplasmic reticulum membrane] + ergosteryl oleate [endoplasmic reticulum membrane] + fwd efficiency r_0127_iso1_enzyme [cytoplasm]
   Genes: ARE1
   Evidence: PMID 10672016

41. acyl-CoA:sterol acyltransferase (oleoyl-CoA:ergosterol), ER membrane (iso2) (r_0127_iso2), EC 2.3.1.26
   oleoyl-CoA [endoplasmic reticulum membrane] + ergosterol [endoplasmic reticulum membrane] → CoA [endoplasmic reticulum membrane] + ergosteryl oleate [endoplasmic reticulum membrane] + fwd efficiency r_0127_iso2_enzyme [cytoplasm]
   Genes: ARE2
   Evidence: PMID 10672016

42. acyl-CoA:sterol acyltransferase (palmitoleoyl-CoA:ergosterol), ER membrane (iso1) (r_0132_iso1), EC 2.3.1.26
   palmitoleoyl-CoA(4-) [endoplasmic reticulum membrane] + ergosterol [endoplasmic reticulum membrane] + rev efficiency r_0132_iso1_enzyme [cytoplasm] ⇌ CoA [endoplasmic reticulum membrane] + ergosteryl palmitoleate [endoplasmic reticulum membrane] + fwd efficiency r_0132_iso1_enzyme [cytoplasm]
   Genes: ARE1
   Evidence: PMID 10672016

43. acyl-CoA:sterol acyltransferase (palmitoleoyl-CoA:ergosterol), ER membrane (iso2) (r_0132_iso2), EC 2.3.1.26
   palmitoleoyl-CoA(4-) [endoplasmic reticulum membrane] + ergosterol [endoplasmic reticulum membrane] + rev efficiency r_0132_iso2_enzyme [cytoplasm] ⇌ CoA [endoplasmic reticulum membrane] + ergosteryl palmitoleate [endoplasmic reticulum membrane] + fwd efficiency r_0132_iso2_enzyme [cytoplasm]
   Genes: ARE2
   Evidence: PMID 10672016

44. ergosteryl ester hydrolase (16:1), lipid particle (iso1) (r_3252_iso1), EC 3.1.1.13
   ergosteryl palmitoleate [lipid particle] + H2O [lipid particle] → ergosterol [lipid particle] + H+ [lipid particle] + palmitoleate [lipid particle] + fwd efficiency r_3252_iso1_enzyme [cytoplasm]
   Genes: TGL1
   Evidence: PMID 14640980, 16835446

45. ergosteryl ester hydrolase (16:1), lipid particle (iso2) (r_3252_iso2), EC 3.1.1.13
   ergosteryl palmitoleate [lipid particle] + H2O [lipid particle] → ergosterol [lipid particle] + H+ [lipid particle] + palmitoleate [lipid particle] + fwd efficiency r_3252_iso2_enzyme [cytoplasm]
   Genes: YEH1
   Evidence: PMID 14640980, 16835446

46. ergosteryl ester hydrolase (18:1), lipid particle (iso1) (r_3253_iso1), EC 3.1.1.13
   H2O [lipid particle] + ergosteryl oleate [lipid particle] → ergosterol [lipid particle] + H+ [lipid particle] + oleate [lipid particle] + fwd efficiency r_3253_iso1_enzyme [cytoplasm]
   Genes: TGL1
   Evidence: PMID 14640980, 16835446

47. ergosteryl ester hydrolase (18:1), lipid particle (iso2) (r_3253_iso2), EC 3.1.1.13
   H2O [lipid particle] + ergosteryl oleate [lipid particle] → ergosterol [lipid particle] + H+ [lipid particle] + oleate [lipid particle] + fwd efficiency r_3253_iso2_enzyme [cytoplasm]
   Genes: YEH1
   Evidence: PMID 14640980, 16835446